A KEGG organism pathway
Organism: Vicia villosa (hairy vetch) (Eukaryotes > Plants > Eudicots > Pea family)
The steps and any description are KEGG's general ones. This genome's genes are matched to them by orthology.

Reaction sequence 1 (genes listed for only part of it):
Step 1: L-Aspartate => 4-Phospho-L-aspartate. ATP + L-Aspartate <=> ADP + 4-Phospho-L-aspartate (R00480, EC 2.7.2.4). Catalysed by aspartate kinase: 131609831, 131632159, 131652979; bifunctional aspartokinase / homoserine dehydrogenase 1: 131603446, 131632769, 131640596.
Step 2: 4-Phospho-L-aspartate => L-Aspartate 4-semialdehyde. L-Aspartate 4-semialdehyde + Orthophosphate + NADP+ <=> 4-Phospho-L-aspartate + NADPH + H+ (R02291, EC 1.2.1.11). Catalysed by aspartate-semialdehyde dehydrogenase: 131604018.
Step 3: L-Aspartate 4-semialdehyde => L-Homoserine. L-Homoserine + NAD+ <=> L-Aspartate 4-semialdehyde + NADH + H+ (R01773, EC 1.1.1.3). Catalysed by bifunctional aspartokinase / homoserine dehydrogenase 1: 131603446, 131632769, 131640596. Alternatively: L-Homoserine + NADP+ <=> L-Aspartate 4-semialdehyde + NADPH + H+ (R01775, EC 1.1.1.3). Catalysed by bifunctional aspartokinase / homoserine dehydrogenase 1: 131603446, 131632769, 131640596.
Step 4: L-Homoserine => O-Succinyl-L-homoserine. Reaction R01777. No gene is listed for this step.
Step 5: O-Succinyl-L-homoserine => L-Cystathionine. Reaction R03260. No gene is listed for this step.
Step 6: From the product of step 3: L-Homoserine => O-Phospho-L-homoserine. ATP + L-Homoserine <=> ADP + O-Phospho-L-homoserine (R01771, EC 2.7.1.39). Catalysed by homoserine kinase: 131626225.
Step 7: O-Phospho-L-homoserine => L-Cystathionine. O-Phospho-L-homoserine + L-Cysteine <=> L-Cystathionine + Orthophosphate (R13363, EC 2.5.1.160). Catalysed by plant cystathionine gamma-synthase: 131594552, 131608827.
Step 8: L-Cystathionine => L-Homocysteine. L-Cystathionine + H2O <=> L-Homocysteine + Ammonia + Pyruvate (R01286, EC 4.4.1.13). Catalysed by cysteine-S-conjugate beta-lyase: 131620006, 131638179.
Step 9: L-Homocysteine => L-Methionine. 5-Methyltetrahydropteroyltri-L-glutamate + L-Homocysteine <=> Tetrahydropteroyltri-L-glutamate + L-Methionine (R04405, EC 2.1.1.14). Catalysed by 5-methyltetrahydropteroyltriglutamate--homocysteine methyltransferase: 131594518, 131594523, 131609945, 131628950, 131661713.

Reaction sequence 2 (genes listed for only part of it):
Step 1: Pyruvate => (S)-2-Acetolactate. (S)-2-Acetolactate + CO2 <=> 2 Pyruvate (R00226, EC 2.2.1.6). Catalysed by acetolactate synthase I/III small subunit: 131603315.
Step 2: (S)-2-Acetolactate => 3-Hydroxy-3-methyl-2-oxobutanoic acid. Reaction R05071. No gene is listed for this step.
Step 3: 3-Hydroxy-3-methyl-2-oxobutanoic acid => (R)-2,3-Dihydroxy-3-methylbutanoate. Reaction R04440. No gene is listed for this step.
Step 4: (R)-2,3-Dihydroxy-3-methylbutanoate => 3-Methyl-2-oxobutanoic acid. (R)-2,3-Dihydroxy-3-methylbutanoate <=> 3-Methyl-2-oxobutanoic acid + H2O (R04441, EC 4.2.1.9). Catalysed by dihydroxy-acid dehydratase: 131595466, 131642164.
Step 5: 3-Methyl-2-oxobutanoic acid <=> L-Valine. L-Valine + 2-Oxoglutarate <=> 3-Methyl-2-oxobutanoic acid + L-Glutamate (R01214, EC 2.6.1.42). Catalysed by branched-chain amino acid aminotransferase: 131607572, 131652295, 131660790, 131660791, 131660792.
Step 6: New starting compound: 2-Oxobutanoate => (S)-2-Aceto-2-hydroxybutanoate. Pyruvate + 2-Oxobutanoate <=> (S)-2-Aceto-2-hydroxybutanoate + CO2 (R08648, EC 2.2.1.6). Catalysed by acetolactate synthase I/III small subunit: 131603315.
Step 7: (S)-2-Aceto-2-hydroxybutanoate => (R)-3-Hydroxy-3-methyl-2-oxopentanoate. Reaction R05069. No gene is listed for this step.
Step 8: (R)-3-Hydroxy-3-methyl-2-oxopentanoate => (R)-2,3-Dihydroxy-3-methylpentanoate. Reaction R05068. No gene is listed for this step.
Step 9: (R)-2,3-Dihydroxy-3-methylpentanoate => (S)-3-Methyl-2-oxopentanoic acid. (R)-2,3-Dihydroxy-3-methylpentanoate <=> (S)-3-Methyl-2-oxopentanoic acid + H2O (R05070, EC 4.2.1.9). Catalysed by dihydroxy-acid dehydratase: 131595466, 131642164.
Step 10: (S)-3-Methyl-2-oxopentanoic acid <=> L-Isoleucine. L-Isoleucine + 2-Oxoglutarate <=> (S)-3-Methyl-2-oxopentanoic acid + L-Glutamate (R02199, EC 2.6.1.42). Catalysed by branched-chain amino acid aminotransferase: 131607572, 131652295, 131660790, 131660791, 131660792.

Reaction sequence 3:
Step 1: Chorismate => Anthranilate. Chorismate + Ammonia <=> Anthranilate + Pyruvate + H2O (R00985, EC 4.1.3.27). Catalysed by anthranilate synthase component I: 131628104, 131649206, 131656124; anthranilate synthase component II: 131600066. Alternatively: Chorismate + L-Glutamine <=> Anthranilate + Pyruvate + L-Glutamate (R00986, EC 4.1.3.27). Catalysed by anthranilate synthase component I: 131628104, 131649206, 131656124; anthranilate synthase component II: 131600066.
Step 2: Anthranilate => N-(5-Phospho-D-ribosyl)anthranilate. N-(5-Phospho-D-ribosyl)anthranilate + Diphosphate <=> Anthranilate + 5-Phospho-alpha-D-ribose 1-diphosphate (R01073, EC 2.4.2.18). Catalysed by anthranilate phosphoribosyltransferase: 131639950, 131661770.
Step 3: N-(5-Phospho-D-ribosyl)anthranilate <=> 1-(2-Carboxyphenylamino)-1-deoxy-D-ribulose 5-phosphate (R03509, EC 5.3.1.24). Catalysed by phosphoribosylanthranilate isomerase: 131656135.
Step 4: 1-(2-Carboxyphenylamino)-1-deoxy-D-ribulose 5-phosphate => Indoleglycerol phosphate. 1-(2-Carboxyphenylamino)-1-deoxy-D-ribulose 5-phosphate <=> Indoleglycerol phosphate + CO2 + H2O (R03508, EC 4.1.1.48). Catalysed by indole-3-glycerol phosphate synthase: 131595492, 131617673.
Step 5: Indoleglycerol phosphate => L-Tryptophan. L-Serine + Indoleglycerol phosphate <=> L-Tryptophan + D-Glyceraldehyde 3-phosphate + H2O (R02722, EC 4.2.1.20). Catalysed by tryptophan synthase alpha chain: 131610226, 131612468, 131621584; tryptophan synthase beta chain: 131633526, 131635445, 131637161, 131647155, 131647156, 131662438, 131662439; tryptophan synthase beta chain: 131652891.

Reaction sequence 4:
Step 1: L-Glutamate => N-Acetyl-L-glutamate. Acetyl-CoA + L-Glutamate <=> CoA + N-Acetyl-L-glutamate (R00259, EC 2.3.1.1). Catalysed by glutamate N-acetyltransferase / amino-acid N-acetyltransferase: 131640862; amino-acid N-acetyltransferase: 131652278.
Step 2: N-Acetyl-L-glutamate => N-Acetyl-L-glutamate 5-phosphate. ATP + N-Acetyl-L-glutamate <=> ADP + N-Acetyl-L-glutamate 5-phosphate (R02649, EC 2.7.2.8). Catalysed by acetylglutamate kinase: 131660575.
Step 3: N-Acetyl-L-glutamate 5-phosphate => N-Acetyl-L-glutamate 5-semialdehyde. N-Acetyl-L-glutamate 5-semialdehyde + Orthophosphate + NADP+ <=> N-Acetyl-L-glutamate 5-phosphate + NADPH + H+ (R03443, EC 1.2.1.38). Catalysed by N-acetyl-gamma-glutamyl-phosphate reductase: 131595680.
Step 4: N-Acetyl-L-glutamate 5-semialdehyde => N-Acetylornithine. N-Acetylornithine + 2-Oxoglutarate <=> N-Acetyl-L-glutamate 5-semialdehyde + L-Glutamate (R02283, EC 2.6.1.11). Catalysed by acetylornithine aminotransferase: 131609180.
Step 5: N-Acetylornithine => L-Ornithine. N-Acetylornithine + H2O <=> Acetate + L-Ornithine (R00669, EC 3.5.1.14, 3.5.1.16). Catalysed by acetylornithine deacetylase: 131646954; aminoacylase: 131595736, 131595737, 131625183, 131625184, 131649548. Alternatively: N-Acetylornithine + L-Glutamate <=> L-Ornithine + N-Acetyl-L-glutamate (R02282, EC 2.3.1.35). Catalysed by glutamate N-acetyltransferase / amino-acid N-acetyltransferase: 131640862.

Reaction sequence 5:
Step 1: Glycerone phosphate <=> D-Glyceraldehyde 3-phosphate. D-Glyceraldehyde 3-phosphate <=> Glycerone phosphate (R01015, EC 5.3.1.1). Catalysed by triosephosphate isomerase (TIM): 131610220, 131621401.
Step 2: D-Glyceraldehyde 3-phosphate <=> 3-Phospho-D-glyceroyl phosphate. D-Glyceraldehyde 3-phosphate + Orthophosphate + NAD+ <=> 3-Phospho-D-glyceroyl phosphate + NADH + H+ (R01061, EC 1.2.1.12). Catalysed by glyceraldehyde 3-phosphate dehydrogenase (phosphorylating): 131594653, 131624330, 131624650, 131625217, 131630607, 131636836, 131643390, 131644983, 131647416, 131655805.
Step 3: 3-Phospho-D-glyceroyl phosphate <=> 3-Phospho-D-glycerate. ATP + 3-Phospho-D-glycerate <=> ADP + 3-Phospho-D-glyceroyl phosphate (R01512, EC 2.7.2.3). Catalysed by phosphoglycerate kinase: 131624307, 131631725, 131631726, 131652964.
Step 4: 3-Phospho-D-glycerate <=> 2-Phospho-D-glycerate. 2-Phospho-D-glycerate <=> 3-Phospho-D-glycerate (R01518, EC 5.4.2.11, 5.4.2.12). Catalysed by 2,3-bisphosphoglycerate-dependent phosphoglycerate mutase: 131603209, 131632133, 131634895, 131662041; 2,3-bisphosphoglycerate-independent phosphoglycerate mutase: 131609511; 2,3-bisphosphoglycerate-dependent phosphoglycerate mutase: 131607854, 131607864, 131607874.
Step 5: 2-Phospho-D-glycerate <=> Phosphoenolpyruvate. 2-Phospho-D-glycerate <=> Phosphoenolpyruvate + H2O (R00658, EC 4.2.1.11). Catalysed by enolase 1/2/3: 131594887, 131611003, 131615668, 131647638.
Step 6: Phosphoenolpyruvate => Pyruvate. ATP + Pyruvate <=> ADP + Phosphoenolpyruvate (R00200, EC 2.7.1.40). Catalysed by pyruvate kinase: 131601989, 131602499, 131602500, 131611009, 131614070, 131624811, 131633627, 131633628, 131640674, 131643405, 131643605, 131644270, 131644663, 131652312, 131652677, 131653016.

Reaction sequence 6 (genes listed for only part of it):
Step 1: L-Aspartate => 4-Phospho-L-aspartate. Reaction R00480 (131609831, 131632159, 131652979, 131603446, 131632769, 131640596), as in step 1 of reaction sequence 1.
Step 2: 4-Phospho-L-aspartate => L-Aspartate 4-semialdehyde. Reaction R02291 (131604018), as in step 2 of reaction sequence 1.
Step 3: L-Aspartate 4-semialdehyde => (2S,4S)-4-Hydroxy-2,3,4,5-tetrahydrodipicolinate. L-Aspartate 4-semialdehyde + Pyruvate <=> (2S,4S)-4-Hydroxy-2,3,4,5-tetrahydrodipicolinate + H2O (R10147, EC 4.3.3.7). Catalysed by 4-hydroxy-tetrahydrodipicolinate synthase: 131616714.
Step 4: (2S,4S)-4-Hydroxy-2,3,4,5-tetrahydrodipicolinate => 2,3,4,5-Tetrahydrodipicolinate. Reaction R04198 or R04199. No gene is listed for this step.
Step 5: 2,3,4,5-Tetrahydrodipicolinate => LL-2,6-Diaminoheptanedioate. Reaction R07613. No gene is listed for this step.
Step 6: LL-2,6-Diaminoheptanedioate <=> meso-2,6-Diaminoheptanedioate (R02735, EC 5.1.1.7). Catalysed by diaminopimelate epimerase: 131609453.
Step 7: meso-2,6-Diaminoheptanedioate => L-Lysine. meso-2,6-Diaminoheptanedioate <=> L-Lysine + CO2 (R00451, EC 4.1.1.20). Catalysed by diaminopimelate decarboxylase: 131596432.

Reaction sequence 7:
Step 1: D-Fructose 6-phosphate + D-Glyceraldehyde 3-phosphate <=> D-Erythrose 4-phosphate + D-Xylulose 5-phosphate (R01067, EC 2.2.1.1). Catalysed by transketolase: 131601482, 131601483, 131648944, 131648995.
Step 2: D-Erythrose 4-phosphate + D-Fructose 6-phosphate <=> Sedoheptulose 7-phosphate + D-Glyceraldehyde 3-phosphate. Sedoheptulose 7-phosphate + D-Glyceraldehyde 3-phosphate <=> D-Erythrose 4-phosphate + D-Fructose 6-phosphate (R08575, EC 2.2.1.2). Catalysed by transaldolase: 131603563, 131608711, 131637706.
Step 3: Sedoheptulose 7-phosphate + D-Glyceraldehyde 3-phosphate <=> D-Ribose 5-phosphate + D-Xylulose 5-phosphate (R01641, EC 2.2.1.1). Catalysed by transketolase: 131601482, 131601483, 131648944, 131648995.
Step 4: D-Xylulose 5-phosphate <=> D-Ribulose 5-phosphate. D-Ribulose 5-phosphate <=> D-Xylulose 5-phosphate (R01529, EC 5.1.3.1). Catalysed by ribulose-phosphate 3-epimerase: 131635099, 131635491, 131640971.
Step 5: D-Ribulose 5-phosphate <=> D-Ribose 5-phosphate. D-Ribose 5-phosphate <=> D-Ribulose 5-phosphate (R01056, EC 5.3.1.6). Catalysed by ribose 5-phosphate isomerase A: 131599780, 131610650, 131643300.

Reaction sequence 8:
Step 1: Oxaloacetate + Acetyl-CoA => Citrate. Citrate + CoA <=> Acetyl-CoA + H2O + Oxaloacetate (R00351, EC 2.3.3.1). Catalysed by citrate synthase: 131594952, 131630847, 131662448, 131662451.
Step 2: Citrate => Isocitrate. Citrate <=> cis-Aconitate + H2O (R01325, EC 4.2.1.3). Catalysed by aconitate hydratase: 131601759, 131629066, 131639026, 131652005. Then: Isocitrate <=> cis-Aconitate + H2O (R01900, EC 4.2.1.3). Catalysed by aconitate hydratase: 131601759, 131629066, 131639026, 131652005. Alternatively: Citrate <=> Isocitrate (R01324, EC 4.2.1.3). Catalysed by aconitate hydratase: 131601759, 131629066, 131639026, 131652005.
Step 3: Isocitrate => 2-Oxoglutarate. Isocitrate + NADP+ <=> Oxalosuccinate + NADPH + H+ (R01899, EC 1.1.1.42). Catalysed by isocitrate dehydrogenase: 131620897, 131637774, 131642534, 131652713, 131652719. Then: Oxalosuccinate <=> 2-Oxoglutarate + CO2 (R00268, EC 1.1.1.42). Catalysed by isocitrate dehydrogenase: 131620897, 131637774, 131642534, 131652713, 131652719. Alternatively: Isocitrate + NADP+ <=> 2-Oxoglutarate + CO2 + NADPH + H+ (R00267, EC 1.1.1.42). Catalysed by isocitrate dehydrogenase: 131620897, 131637774, 131642534, 131652713, 131652719. Alternatively: Isocitrate + NAD+ <=> 2-Oxoglutarate + CO2 + NADH + H+ (R00709, EC 1.1.1.41). Catalysed by isocitrate dehydrogenase (NAD+): 131641175, 131644609, 131651974, 131660878.

Reaction sequence 9:
Step 1: Chorismate <=> Prephenate (R01715, EC 5.4.99.5). Catalysed by chorismate mutase: 131598866, 131600509, 131646521, 131646523, 131655165, 131660689.
Step 2: Prephenate => L-Arogenate. Oxaloacetate + L-Arogenate <=> L-Aspartate + Prephenate (R01731, EC 2.6.1.78). Catalysed by bifunctional aspartate aminotransferase and glutamate/aspartate-prephenate aminotransferase: 131607796, 131641736. Alternatively: L-Arogenate + 2-Oxoglutarate <=> Prephenate + L-Glutamate (R07276, EC 2.6.1.79). Catalysed by bifunctional aspartate aminotransferase and glutamate/aspartate-prephenate aminotransferase: 131607796, 131641736.
Step 3: L-Arogenate => L-Phenylalanine. L-Arogenate <=> L-Phenylalanine + H2O + CO2 (R00691, EC 4.2.1.51, 4.2.1.91). Catalysed by arogenate/prephenate dehydratase: 131601855, 131601949, 131635850, 131636756, 131636784, 131642075, 131653507, 131653564.

Reaction sequence 10:
Step 1: L-Serine => O-Acetyl-L-serine. L-Serine + Acetyl-CoA <=> O-Acetyl-L-serine + CoA (R00586, EC 2.3.1.30). Catalysed by serine O-acetyltransferase: 131615703, 131616560, 131617787, 131651971, 131662289.
Step 2: O-Acetyl-L-serine + Hydrogen sulfide => L-Cysteine. O-Acetyl-L-serine + Hydrogen sulfide <=> L-Cysteine + Acetate (R00897, EC 2.5.1.47). Catalysed by cysteine synthase: 131594657, 131615700, 131616446, 131620229, 131623606, 131623608, 131623609, 131624656, 131627400, 131627416, 131636880, 131636894, 131643476, 131643478, 131644130, 131652604; L-3-cyanoalanine synthase/ cysteine synthase: 131627843.

Reaction sequence 11 (genes listed for only part of it):
Step 1: Phosphoenolpyruvate + D-Erythrose 4-phosphate => 2-Dehydro-3-deoxy-D-arabino-heptonate 7-phosphate. Phosphoenolpyruvate + D-Erythrose 4-phosphate + H2O <=> 2-Dehydro-3-deoxy-D-arabino-heptonate 7-phosphate + Orthophosphate (R01826, EC 2.5.1.54). Catalysed by 3-deoxy-7-phosphoheptulonate synthase: 131620638, 131645085.
Step 2: 2-Dehydro-3-deoxy-D-arabino-heptonate 7-phosphate => 3-Dehydroquinate. 2-Dehydro-3-deoxy-D-arabino-heptonate 7-phosphate <=> 3-Dehydroquinate + Orthophosphate (R03083, EC 4.2.3.4). Catalysed by 3-dehydroquinate synthase: 131631320.
Step 3: 3-Dehydroquinate => 3-Dehydroshikimate. 3-Dehydroquinate <=> 3-Dehydroshikimate + H2O (R03084, EC 4.2.1.10). Catalysed by 3-dehydroquinate dehydratase / shikimate dehydrogenase: 131621932.
Step 4: 3-Dehydroshikimate => Shikimate. Shikimate + NADP+ <=> 3-Dehydroshikimate + NADPH + H+ (R02413, EC 1.1.1.25). Catalysed by 3-dehydroquinate dehydratase / shikimate dehydrogenase: 131621932.
Step 5: Shikimate => Shikimate 3-phosphate. Reaction R02412. No gene is listed for this step.
Step 6: Shikimate 3-phosphate => 5-O-(1-Carboxyvinyl)-3-phosphoshikimate. Phosphoenolpyruvate + Shikimate 3-phosphate <=> Orthophosphate + 5-O-(1-Carboxyvinyl)-3-phosphoshikimate (R03460, EC 2.5.1.19). Catalysed by 3-phosphoshikimate 1-carboxyvinyltransferase: 131601481, 131606417.
Step 7: 5-O-(1-Carboxyvinyl)-3-phosphoshikimate => Chorismate. 5-O-(1-Carboxyvinyl)-3-phosphoshikimate <=> Chorismate + Orthophosphate (R01714, EC 4.2.3.5). Catalysed by chorismate synthase: 131622726, 131643730.

Reaction sequence 12:
Step 1: Chorismate => Prephenate. Reaction R01715 (131598866, 131600509, 131646521, 131646523, 131655165, 131660689), as in step 1 of reaction sequence 9.
Step 2: Prephenate => Phenylpyruvate. Prephenate <=> Phenylpyruvate + H2O + CO2 (R01373, EC 4.2.1.51, 4.2.1.91). Catalysed by arogenate/prephenate dehydratase: 131601855, 131601949, 131635850, 131636756, 131636784, 131642075, 131653507, 131653564.
Step 3: Phenylpyruvate => L-Phenylalanine. L-Phenylalanine + 2-Oxoglutarate <=> Phenylpyruvate + L-Glutamate (R00694, EC 2.6.1.1, 2.6.1.9). Catalysed by aspartate aminotransferase, chloroplastic: 131596293, 131596296; histidinol-phosphate aminotransferase: 131653003; aspartate aminotransferase, cytoplasmic: 131660022, 131660041; aspartate aminotransferase, mitochondrial: 131602378; bifunctional aspartate aminotransferase and glutamate/aspartate-prephenate aminotransferase: 131607796, 131641736.

Reaction sequence 13 (genes listed for only part of it):
Step 1: Pyruvate => (R)-2-Methylmalate. Reaction R07399. No gene is listed for this step.
Step 2: (R)-2-Methylmalate => 2-Methylmaleate. (R)-2-Methylmalate <=> 2-Methylmaleate + H2O (R03896, EC 4.2.1.35). Catalysed by 3-isopropylmalate/(R)-2-methylmalate dehydratase large subunit: 131595834; 3-isopropylmalate/(R)-2-methylmalate dehydratase small subunit: 131601177.
Step 3: 2-Methylmaleate => D-erythro-3-Methylmalate. 2-Methylmaleate + H2O <=> D-erythro-3-Methylmalate (R03898, EC 4.2.1.35). Catalysed by 3-isopropylmalate/(R)-2-methylmalate dehydratase large subunit: 131595834; 3-isopropylmalate/(R)-2-methylmalate dehydratase small subunit: 131601177.
Step 4: D-erythro-3-Methylmalate => 2-Oxobutanoate. 2-Oxobutanoate + CO2 + NADH + H+ <=> D-erythro-3-Methylmalate + NAD+ (R00994, EC 1.1.1.85). Catalysed by 3-isopropylmalate dehydrogenase: 131648366.

Reaction sequence 14 (genes listed for only part of it):
Step 1: 3-Phospho-D-glycerate <=> 3-Phosphonooxypyruvate. 3-Phospho-D-glycerate + NAD+ <=> 3-Phosphonooxypyruvate + NADH + H+ (R01513, EC 1.1.1.95). Catalysed by D-3-phosphoglycerate dehydrogenase / 2-oxoglutarate reductase: 131601040, 131643314, 131643322.
Step 2: 3-Phosphonooxypyruvate <=> O-Phospho-L-serine. O-Phospho-L-serine + 2-Oxoglutarate <=> 3-Phosphonooxypyruvate + L-Glutamate (R04173, EC 2.6.1.52). Catalysed by phosphoserine aminotransferase: 131641162, 131646728.
Step 3: O-Phospho-L-serine => L-Serine. Reaction R00582. No gene is listed for this step.

Further reactions:
* N-Acetyl-L-citrulline => L-Citrulline. N-Acetyl-L-citrulline + H2O <=> Acetate + L-Citrulline (R09107, EC 3.5.1.16). Catalysed by acetylornithine deacetylase: 131646954.
* L-Citrulline + L-Aspartate => N-(L-Arginino)succinate. ATP + L-Citrulline + L-Aspartate <=> AMP + Diphosphate + N-(L-Arginino)succinate (R01954, EC 6.3.4.5). Catalysed by argininosuccinate synthase: 131650222.
* L-Threonine => 2-Oxobutanoate. L-Threonine <=> 2-Oxobutanoate + Ammonia (R00996, EC 4.3.1.19). Catalysed by threonine dehydratase: 131644659.
* L-Methionine => S-Adenosyl-L-methionine. Orthophosphate + Diphosphate + S-Adenosyl-L-methionine <=> ATP + L-Methionine + H2O (R00177, EC 2.5.1.6). Catalysed by S-adenosylmethionine synthetase: 131594699, 131610234, 131610471, 131630521, 131635253, 131644628.
* L-Arginine => L-Ornithine + Urea. L-Arginine + H2O <=> L-Ornithine + Urea (R00551, EC 3.5.3.1). Catalysed by arginase: 131637693, 131643344, 131643346.
* O-Phospho-L-homoserine => L-Threonine. O-Phospho-L-homoserine + H2O <=> L-Threonine + Orthophosphate (R01466, EC 4.2.3.1). Catalysed by threonine synthase: 131621889, 131629671, 131630315.
* D-Fructose 6-phosphate <=> D-Fructose 1,6-bisphosphate. ATP + D-Fructose 6-phosphate <=> ADP + D-Fructose 1,6-bisphosphate (R00756, EC 2.7.1.11). Catalysed by 6-phosphofructokinase 1: 131594272, 131599373, 131608146, 131621492, 131632474, 131643866, 131645952, 131646142, 131654177, 131660121.
* D-Fructose 1,6-bisphosphate <=> D-Glyceraldehyde 3-phosphate. D-Fructose 1,6-bisphosphate <=> Glycerone phosphate + D-Glyceraldehyde 3-phosphate (R01068, EC 4.1.2.13). Catalysed by fructose-bisphosphate aldolase, class I: 131602113, 131602114, 131615676, 131620707, 131635670, 131643161, 131644678, 131653605, 131653621, 131656563.
* 3-(4-Hydroxyphenyl)pyruvate => L-Tyrosine. L-Tyrosine + 2-Oxoglutarate <=> 3-(4-Hydroxyphenyl)pyruvate + L-Glutamate (R00734, EC 2.6.1.1, 2.6.1.9). Catalysed by aspartate aminotransferase, chloroplastic: 131596293, 131596296; histidinol-phosphate aminotransferase: 131653003; aspartate aminotransferase, cytoplasmic: 131660022, 131660041; aspartate aminotransferase, mitochondrial: 131602378; bifunctional aspartate aminotransferase and glutamate/aspartate-prephenate aminotransferase: 131607796, 131641736.
* L-Arogenate => L-Tyrosine. L-Arogenate + NADP+ <=> L-Tyrosine + CO2 + NADPH + H+ (R00733, EC 1.3.1.78). Catalysed by arogenate dehydrogenase (NADP+), plant: 131621044, 131631169, 131633030, 131638099, 131656152, 131661980.
* 1-(5-Phospho-D-ribosyl)-ATP => Phosphoribosyl-AMP. 1-(5-Phospho-D-ribosyl)-ATP + H2O <=> Phosphoribosyl-AMP + Diphosphate (R04035, EC 3.6.1.31). Catalysed by phosphoribosyl-AMP cyclohydrolase / phosphoribosyl-ATP pyrophosphohydrolase: 131609857.
* Phosphoribosyl-AMP => 5-(5-Phospho-D-ribosylaminoformimino)-1-(5-phosphoribosyl)-imidazole-4-carboxamide. Phosphoribosyl-AMP + H2O <=> 5-(5-Phospho-D-ribosylaminoformimino)-1-(5-phosphoribosyl)-imidazole-4-carboxamide (R04037, EC 3.5.4.19). Catalysed by phosphoribosyl-AMP cyclohydrolase / phosphoribosyl-ATP pyrophosphohydrolase: 131609857.
* N-(5'-Phospho-D-1'-ribulosylformimino)-5-amino-1-(5''-phospho-D-ribosyl)-4-imidazolecarboxamide => D-erythro-1-(Imidazol-4-yl)glycerol 3-phosphate. N-(5'-Phospho-D-1'-ribulosylformimino)-5-amino-1-(5''-phospho-D-ribosyl)-4-imidazolecarboxamide + L-Glutamine <=> D-erythro-1-(Imidazol-4-yl)glycerol 3-phosphate + 1-(5'-Phosphoribosyl)-5-amino-4-imidazolecarboxamide + L-Glutamate (R04558, EC 4.3.2.10). Catalysed by imidazole glycerol-phosphate synthase: 131662412.
* 3-(Imidazol-4-yl)-2-oxopropyl phosphate => L-Histidinol phosphate. L-Histidinol phosphate + 2-Oxoglutarate <=> 3-(Imidazol-4-yl)-2-oxopropyl phosphate + L-Glutamate (R03243, EC 2.6.1.9). Catalysed by histidinol-phosphate aminotransferase: 131653003.
* 3-Methyl-2-oxobutanoic acid => alpha-Isopropylmalate. alpha-Isopropylmalate + CoA <=> Acetyl-CoA + 3-Methyl-2-oxobutanoic acid + H2O (R01213, EC 2.3.3.13). Catalysed by 2-isopropylmalate synthase: 131609083, 131639676, 131640664, 131640665, 131641922, 131641923, 131648774, 131648790.
* alpha-Isopropylmalate => (2R,3S)-3-Isopropylmalate. (2R,3S)-3-Isopropylmalate <=> alpha-Isopropylmalate (R10170, EC 4.2.1.33). Catalysed by 3-isopropylmalate/(R)-2-methylmalate dehydratase large subunit: 131595834; 3-isopropylmalate/(R)-2-methylmalate dehydratase small subunit: 131601177.
* (2R,3S)-3-Isopropylmalate => 4-Methyl-2-oxopentanoate. (2R,3S)-3-Isopropylmalate + NAD+ <=> 4-Methyl-2-oxopentanoate + CO2 + NADH + H+ (R10052, EC 1.1.1.85). Catalysed by 3-isopropylmalate dehydrogenase: 131648366.
* L-Aspartate <=> Oxaloacetate. L-Aspartate + 2-Oxoglutarate <=> Oxaloacetate + L-Glutamate (R00355, EC 2.6.1.1). Catalysed by aspartate aminotransferase, chloroplastic: 131596293, 131596296; aspartate aminotransferase, cytoplasmic: 131660022, 131660041; aspartate aminotransferase, mitochondrial: 131602378.
* L-Aspartate => L-Asparagine. ATP + L-Aspartate + L-Glutamine + H2O <=> AMP + Diphosphate + L-Asparagine + L-Glutamate (R00578, EC 6.3.5.4). Catalysed by asparagine synthase (glutamine-hydrolysing): 131620739, 131629105, 131629704, 131661447.
* L-Glutamate => L-Glutamine. ATP + L-Glutamate + Ammonia <=> ADP + Orthophosphate + L-Glutamine (R00253, EC 6.3.1.2). Catalysed by glutamine synthetase: 131594453, 131595487, 131617505, 131625523, 131640393, 131640394, 131640395, 131661204, 131661850.
* L-Threonine <=> Glycine. L-Threonine <=> Glycine + Acetaldehyde (R00751, EC 4.1.2.48). Catalysed by threonine aldolase: 131612880.
* Glycine <=> L-Serine. 5,10-Methylenetetrahydrofolate + Glycine + H2O <=> Tetrahydrofolate + L-Serine (R00945, EC 2.1.2.1). Catalysed by glycine hydroxymethyltransferase: 131607923, 131623235, 131631511, 131632806, 131639610, 131641314, 131644815, 131645157, 131645186, 131662029.
* L-Serine => Pyruvate. L-Serine <=> Pyruvate + Ammonia (R00220, EC 4.3.1.19). Catalysed by threonine dehydratase: 131644659.
* 2-Oxoglutarate <=> L-Glutamate. L-Alanine + 2-Oxoglutarate <=> Pyruvate + L-Glutamate (R00258, EC 2.6.1.2). Catalysed by alanine transaminase: 131616473; glutamate--glyoxylate aminotransferase: 131650650.
* O-Phospho-L-serine => L-Cysteine. O-Phospho-L-serine + Hydrogen sulfide <=> L-Cysteine + Orthophosphate (R07274, EC 2.5.1.47). Catalysed by cysteine synthase: 131594657, 131615700, 131616446, 131620229, 131623606, 131623608, 131623609, 131624656, 131627400, 131627416, 131636880, 131636894, 131643476, 131643478, 131644130, 131652604.
* O-Acetyl-L-serine => S-Sulfo-L-cysteine. O-Acetyl-L-serine + Thiosulfate <=> S-Sulfo-L-cysteine + Acetate (R03132, EC 2.5.1.144). Catalysed by S-sulfo-L-cysteine synthase (O-acetyl-L-serine-dependent): 131609964.
* L-Leucine <=> 4-Methyl-2-oxopentanoate. L-Leucine + 2-Oxoglutarate <=> 4-Methyl-2-oxopentanoate + L-Glutamate (R01090, EC 2.6.1.42). Catalysed by branched-chain amino acid aminotransferase: 131607572, 131652295, 131660790, 131660791, 131660792.

Other genes on the map:
* 131596096: glutamate synthase (NADH) [K00264; EC 1.4.1.14]

The pathway described above: Biosynthesis of amino acids - Vicia villosa (hairy vetch)
KEGG pathway vvo01230
Class: Pathway map

This map presents a modular architecture of the biosynthesis pathways of twenty amino acids, which may be viewed as consisting of the core part and its extensions. The core part is the KEGG module for conversion of three-carbon compounds from glyceraldehyde-3P to pyruvate, together with the pathways around serine and glycine. This KEGG module is the most conserved one in the KEGG MODULE database and is found in almost all the completely sequenced genomes. The extensions are the pathways containing the reaction modules RM001, RM033, RM032, and RM002 for biosynthesis of branched-chain amino acids (left) and basic amino acids (bottom), and the pathways for biosynthesis of histidine and aromatic amino acids (top right). It is interesting to note that the so-called essential amino acids that cannot be synthesized in human and other organisms generally appear in these extensions. Furthermore, the bottom extension of basic amino acids appears to be most divergent containing multiple pathways for lysine biosynthesis and multiple gene sets for arginine biosynthesis.

Modules complete in this genome:
* Lysine biosynthesis, DAP aminotransferase pathway, aspartate => lysine (M00527)
* Valine/isoleucine biosynthesis, pyruvate => valine / 2-oxobutanoate => isoleucine (M00019)
* Cysteine biosynthesis, serine => cysteine (M00021)
* Tryptophan biosynthesis, chorismate => tryptophan (M00023)
* Histidine biosynthesis, PRPP => histidine (M00026)
* Ornithine biosynthesis, glutamate => ornithine (M00028)
* Tyrosine biosynthesis, chorismate => arogenate => tyrosine (M00040)
* Citrate cycle, first carbon oxidation, oxaloacetate => 2-oxoglutarate (M00010)
* Glycolysis, core module involving three-carbon compounds (M00002)
* Pentose phosphate pathway, non-oxidative phase, fructose-6P => ribose-5P (M00007)
* Methionine biosynthesis, aspartate => homoserine => methionine (M00017)
* Threonine biosynthesis, aspartate => homoserine => threonine (M00018)
* Isoleucine biosynthesis, threonine => 2-oxobutanoate => isoleucine (M00570)
* Leucine biosynthesis, 2-oxoisovalerate => 2-oxoisocaproate (M00432)
* Phenylalanine biosynthesis, chorismate => arogenate => phenylalanine (M00910)
